SRR9220801.asm1 (Gibbons-Lab/2021_microbiome_course_data): Iron uptake and metabolism
Organism: an organism or community that the file does not name
7 reactions and 9 genes.
The model file names no subsystems; reactions are grouped by the subsystem or pathway that their identifiers have in BiGG, VMH, KEGG or MetaCyc, so a group may be only a fragment of its pathway.

- ATP [cytosol] + Fe(III)dicitrate [periplasm] + H2O [cytosol] => ADP [cytosol] + Fe(III)dicitrate [cytosol] + H+ [cytosol] + Phosphate [cytosol]. Iron transport from ferric dicitrate via ABC system  periplasm, encoded by k141_33_18 or (k141_286_29 and k141_286_30).
- 2 Citrate + Iron (Fe3+) <=> Fe(III)dicitrate in the cytosol. Ferric dicitrate chelation, spontaneous (no gene).
- 2 Fe(III)dicitrate + Reduced FMN => 4 Citrate + 2 Fe2+ + FMN C17H19N4O9P + 2 H+ in the cytosol. Ferric dicitrate reductase  fmn, encoded by k141_75_26.
- Ferrypyoverdine P putida KT2440 specific [extracellular space] + H+ [periplasm] => Ferrypyoverdine P putida KT2440 specific [periplasm] + H+ [cytosol]. Ferrypioverdine  Pputida specific  Ton dependent transport, encoded by k141_123_18 and k141_123_19 and k141_245_43.
- 2 Ferrypyoverdine P putida KT2440 specific + Reduced pyrroloquinoline-quinone <=> 2 Fe2+ + 2 H+ + Pyrroloquinoline-quinone + 2 Pyoverdine P putida specific in the periplasm. Ferrypyoverdine  dissociation reduction  Pputida specific, no gene assigned.
- ATP [cytosol] + H2O [cytosol] + Pyoverdine P putida specific [periplasm] => ADP [cytosol] + H+ [cytosol] + Phosphate [cytosol] + Pyoverdine P putida specific [extracellular space]. Pyoverdine export system, encoded by k141_199_22 and k141_48_27.
- Iron (Fe3+) + Pyoverdine P putida specific <=> Ferrypyoverdine P putida KT2440 specific in the extracellular space. Ferripyoverdine complex formation  P putida KT2440 specific, spontaneous (no gene).

Genes: k141_33_18, k141_286_29, k141_286_30, k141_75_26, k141_123_18, k141_123_19, k141_245_43, k141_199_22, k141_48_27